Organism: Saccharomyces cerevisiae S288C
Source: YMDB

## Reactions of these enzymes among the pathway's metabolites
1. PA(12:0/16:1(11Z)) + Hydrogen Ion + Cytidine triphosphate => Pyrophosphate + CDP-DG(12:0/16:1(11Z)); enzyme: Phosphatidate cytidylyltransferase (CDS1), Phosphatidate cytidylyltransferase, mitochondrial (TAM41)
2. CDP-DG(12:0/16:1(11Z)) + Glycerol 3-phosphate => PGP(16:0/16:0) + Hydrogen Ion + Cytidine monophosphate; enzyme: CDP-diacylglycerol--glycerol-3-phosphate 3-phosphatidyltransferase (PGS1)
3. PGP(16:0/16:0) + water => phosphate + PG(16:0/16:0); enzyme: Phosphatidylglycerophosphatase GEP4, mitochondrial (GEP4)
4. PG(16:0/16:0) + CDP-DG(18:1(9Z)/26:1(9Z)) => Cytidine monophosphate + Hydrogen Ion + CL(12:0/16:1(11Z)/18:1(9Z)/26:1(9Z)); enzyme: Cardiolipin synthase (CRD1)
5. CL(12:0/16:1(11Z)/18:1(9Z)/26:1(9Z)) => 1-MLCL(0:0/16:0/16:0/16:0); enzyme: Cld1p (N1P9W4)
6. 2-MLCL(16:0/16:0/16:0/0:0) => CL(12:0/16:1(11Z)/18:1(9Z)/26:1(9Z)); enzyme: Taz1p (N1NWI7)

## Proteins
Probable 1-acyl-sn-glycerol-3-phosphate acyltransferase (SLC1, YDL052C, P33333); Glycerol-3-phosphate O-acyltransferase 1 (GPT1, YBL011W, P32784); Glycerol-3-phosphate O-acyltransferase 2 (GPT2, YKR067W, P36148); Lysophospholipid acyltransferase (ALE1, YOR175C, Q08548); CDP-diacylglycerol--glycerol-3-phosphate 3-phosphatidyltransferase (PGS1, YCL004W, P25578); Phosphatidate cytidylyltransferase (CDS1, YBR029C, P38221); Cardiolipin synthase (CRD1, YDL142C, Q07560); Lipase 5 (TGL5, YOR081C, Q12043); Lipase 4 (TGL4, YKR089C, P36165); Phosphatidylglycerophosphatase GEP4, mitochondrial (GEP4, YHR100C, P38812); Taz1p (N1NWI7); Cld1p (N1P9W4); Mitochondrial distribution and morphology protein 35 (MDM35, YKL053C-A, O60200); Mitochondrial distribution and morphology protein 10 (MDM10, YAL010C, P18409); Maintenance of mitochondrial morphology protein 1 (MMM1, YLL006W, P41800); Mitochondrial distribution and morphology protein 34 (MDM34, YGL219C, P53083); Phosphatidate cytidylyltransferase, mitochondrial (TAM41, YGR046W, P53230); Protein UPS1, mitochondrial (UPS1, YLR193C, Q05776); Lysophosphatidic acid:oleoyl-CoA acyltransferase 1 (LOA1, YPR139C, Q06508); Mitochondrial distribution and morphology protein 12 (MDM12, YOL009C, Q92328)

## Metabolites
Coenzyme A; Glycerol 3-phosphate; Pyrophosphate; LPA(16:0/0:0); Cytidine triphosphate; Palmityl-CoA; Dihydroxyacetone phosphate; Cytidine monophosphate; NADPH; NADP; hexadec-2-enoyl-CoA; palmitoyl-CoA; hydron; water; phosphate; PA(16:0/16:1(9Z)); CL(12:0/16:1(11Z)/18:1(9Z)/26:1(9Z)); 1-MLCL(0:0/16:0/16:0/16:0); 2-MLCL(16:0/16:0/16:0/0:0); CDP-DG(12:0/16:1(11Z)); CDP-DG(18:1(9Z)/26:1(9Z)); PA(12:0/16:1(11Z)); PGP(16:0/16:0); PG(16:0/16:0); Glycerone phosphate

Pathway: Cardiolipin Biosynthesis CL(12:0/16:1(11Z)/18:1(9Z)/26:1(9Z)) (PW007370)